Pathway: Biosynthesis of secondary metabolites - Streptomyces sp. N50 (part 1 of 2)
KEGG pathway strk01110
Organism: Streptomyces sp. N50 (Prokaryotes > Bacteria > Actinomycetota > Streptomyces)
Projected from a reference pathway through KEGG orthologs, so not all of it need apply to this organism.
Only part of this genome's gene assignments is listed here.
Class: Pathway map

Histidine biosynthesis, PRPP => histidine (module M00026, complete in this genome)
1) 5-Phospho-alpha-D-ribose 1-diphosphate <=> 1-(5-Phospho-D-ribosyl)-ATP. 1-(5-Phospho-D-ribosyl)-ATP + Diphosphate <=> ATP + 5-Phospho-alpha-D-ribose 1-diphosphate (R01071, EC 2.4.2.17). Catalysed by ATP phosphoribosyltransferase: hisG (R2B38_04885).
2) 1-(5-Phospho-D-ribosyl)-ATP <=> Phosphoribosyl-AMP. Reaction R04035.
3) Phosphoribosyl-AMP <=> 5-(5-Phospho-D-ribosylaminoformimino)-1-(5-phosphoribosyl)-imidazole-4-carboxamide. Phosphoribosyl-AMP + H2O <=> 5-(5-Phospho-D-ribosylaminoformimino)-1-(5-phosphoribosyl)-imidazole-4-carboxamide (R04037, EC 3.5.4.19). Catalysed by phosphoribosyl-AMP cyclohydrolase: hisI (R2B38_08955).
4) 5-(5-Phospho-D-ribosylaminoformimino)-1-(5-phosphoribosyl)-imidazole-4-carboxamide <=> N-(5'-Phospho-D-1'-ribulosylformimino)-5-amino-1-(5''-phospho-D-ribosyl)-4-imidazolecarboxamide. Reaction R04640.
5) N-(5'-Phospho-D-1'-ribulosylformimino)-5-amino-1-(5''-phospho-D-ribosyl)-4-imidazolecarboxamide <=> D-erythro-1-(Imidazol-4-yl)glycerol 3-phosphate. N-(5'-Phospho-D-1'-ribulosylformimino)-5-amino-1-(5''-phospho-D-ribosyl)-4-imidazolecarboxamide + L-Glutamine <=> D-erythro-1-(Imidazol-4-yl)glycerol 3-phosphate + 1-(5'-Phosphoribosyl)-5-amino-4-imidazolecarboxamide + L-Glutamate (R04558, EC 4.3.2.10). Catalysed by imidazole glycerol-phosphate synthase subunit HisH: hisH (R2B38_08990).
6) D-erythro-1-(Imidazol-4-yl)glycerol 3-phosphate <=> 3-(Imidazol-4-yl)-2-oxopropyl phosphate. Reaction R03457.
7) 3-(Imidazol-4-yl)-2-oxopropyl phosphate <=> L-Histidinol phosphate. Reaction R03243.
8) L-Histidinol phosphate <=> L-Histidinol. Reaction R03013.
9) L-Histidinol <=> L-Histidinal. L-Histidinol + NAD+ <=> L-Histidinal + NADH + H+ (R03012, EC 1.1.1.23). Catalysed by histidinol dehydrogenase: hisD (R2B38_09010).
10) L-Histidinal <=> L-Histidine. L-Histidinal + H2O + NAD+ <=> L-Histidine + NADH + H+ (R01163, EC 1.1.1.23). Catalysed by histidinol dehydrogenase: hisD.

C5 isoprenoid biosynthesis, non-mevalonate pathway (module M00096, complete in this genome)
1) D-Glyceraldehyde 3-phosphate + Pyruvate <=> 1-Deoxy-D-xylulose 5-phosphate. Reaction R05636.
2) 1-Deoxy-D-xylulose 5-phosphate <=> 2-C-Methyl-D-erythritol 4-phosphate. 2-C-Methyl-D-erythritol 4-phosphate + NADP+ <=> 1-Deoxy-D-xylulose 5-phosphate + NADPH + H+ (R05688, EC 1.1.1.267). Catalysed by 1-deoxy-D-xylulose-5-phosphate reductoisomerase: dxr (R2B38_30930).
3) 2-C-Methyl-D-erythritol 4-phosphate <=> 4-(Cytidine 5'-diphospho)-2-C-methyl-D-erythritol. Reaction R05633.
4) 4-(Cytidine 5'-diphospho)-2-C-methyl-D-erythritol <=> 2-Phospho-4-(cytidine 5'-diphospho)-2-C-methyl-D-erythritol. Reaction R05634.
5) 2-Phospho-4-(cytidine 5'-diphospho)-2-C-methyl-D-erythritol <=> 2-C-Methyl-D-erythritol 2,4-cyclodiphosphate. Reaction R05637.
6) 2-C-Methyl-D-erythritol 2,4-cyclodiphosphate <=> 1-Hydroxy-2-methyl-2-butenyl 4-diphosphate. 2-C-Methyl-D-erythritol 2,4-cyclodiphosphate + 2 Reduced ferredoxin <=> 1-Hydroxy-2-methyl-2-butenyl 4-diphosphate + H2O + 2 Oxidized ferredoxin (R08689, EC 1.17.7.1). Catalysed by (E)-4-hydroxy-3-methylbut-2-enyl-diphosphate synthase: ispG (R2B38_30940), ispG (R2B38_36820). Alternatively: 1-Hydroxy-2-methyl-2-butenyl 4-diphosphate + H2O + Oxidized flavodoxin <=> 2-C-Methyl-D-erythritol 2,4-cyclodiphosphate + Reduced flavodoxin (R10859, EC 1.17.7.3). Catalysed by (E)-4-hydroxy-3-methylbut-2-enyl-diphosphate synthase: ispG.
7) 1-Hydroxy-2-methyl-2-butenyl 4-diphosphate <=> Isopentenyl diphosphate. Reaction R05884.
8) Isopentenyl diphosphate <=> Dimethylallyl diphosphate (R01123, EC 5.3.3.2). Catalysed by isopentenyl-diphosphate Delta-isomerase: idi (R2B38_36735), idi (R2B38_51030).

Ornithine-ammonia cycle (module M00978, complete in this genome)
1) Ammonia <=> L-Glutamine. Reaction R00253.
2) L-Glutamine <=> Carbamoyl phosphate. 2 ATP + L-Glutamine + HCO3- + H2O <=> 2 ADP + Orthophosphate + L-Glutamate + Carbamoyl phosphate (R00575, EC 6.3.5.5). Catalysed by carbamoyl-phosphate synthase large subunit: carB (R2B38_05140); carbamoyl-phosphate synthase small subunit: carA (R2B38_05145).
3) Carbamoyl phosphate <=> L-Citrulline. Carbamoyl phosphate + L-Ornithine <=> Orthophosphate + L-Citrulline (R01398, EC 2.1.3.3). Catalysed by ornithine carbamoyltransferase: argF (R2B38_32115).
4) L-Citrulline <=> N-(L-Arginino)succinate. ATP + L-Citrulline + L-Aspartate <=> AMP + Diphosphate + N-(L-Arginino)succinate (R01954, EC 6.3.4.5). Catalysed by argininosuccinate synthase: argG (R2B38_41190).
5) N-(L-Arginino)succinate <=> L-Arginine. N-(L-Arginino)succinate <=> Fumarate + L-Arginine (R01086, EC 4.3.2.1). Catalysed by argininosuccinate lyase: argH (R2B38_05660).
6) L-Arginine <=> CO2 + Ammonia. Reaction R13308.

Leucine biosynthesis, 2-oxoisovalerate => 2-oxoisocaproate (module M00432, complete in this genome)
1) 3-Methyl-2-oxobutanoic acid + Acetyl-CoA <=> alpha-Isopropylmalate. alpha-Isopropylmalate + CoA <=> Acetyl-CoA + 3-Methyl-2-oxobutanoic acid + H2O (R01213, EC 2.3.3.13). Catalysed by 2-isopropylmalate synthase: leuA (R2B38_12090), cimA (R2B38_29980).
2) alpha-Isopropylmalate <=> (2R,3S)-3-Isopropylmalate. alpha-Isopropylmalate <=> 2-Isopropylmaleate + H2O (R03968, EC 4.2.1.33). Catalysed by 3-isopropylmalate/(R)-2-methylmalate dehydratase small subunit: leuD (R2B38_30210). Then: (2R,3S)-3-Isopropylmalate <=> 2-Isopropylmaleate + H2O (R04001, EC 4.2.1.33). Catalysed by 3-isopropylmalate/(R)-2-methylmalate dehydratase small subunit: leuD.
3) (2R,3S)-3-Isopropylmalate => 4-Methyl-2-oxopentanoate. Reaction R04426 then R01652.

Heme biosynthesis, plants and bacteria, glutamate => heme (module M00121, partly present)
1) L-Glutamate <=> L-Glutamyl-tRNA(Glu). tRNA(Glu) + L-Glutamate + ATP <=> L-Glutamyl-tRNA(Glu) + Diphosphate + AMP (R05578, EC 6.1.1.17). Catalysed by glutamyl-tRNA synthetase: gltX (R2B38_30160).
2) L-Glutamyl-tRNA(Glu) <=> (S)-4-Amino-5-oxopentanoate. Reaction R04109.
3) (S)-4-Amino-5-oxopentanoate <=> 5-Aminolevulinate. Reaction R02272.
4) 5-Aminolevulinate <=> Porphobilinogen. 2 5-Aminolevulinate <=> Porphobilinogen + 2 H2O (R00036, EC 4.2.1.24). Catalysed by porphobilinogen synthase: hemB (R2B38_23555).
5) Porphobilinogen <=> Hydroxymethylbilane. 4 Porphobilinogen + H2O <=> Hydroxymethylbilane + 4 Ammonia (R00084, EC 2.5.1.61). Catalysed by hydroxymethylbilane synthase: hemC (R2B38_23540), hemC (R2B38_48935).
6) Hydroxymethylbilane <=> Uroporphyrinogen III. Reaction R03165.
7) Uroporphyrinogen III <=> Coproporphyrinogen III. Uroporphyrinogen III <=> Coproporphyrinogen III + 4 CO2 (R03197, EC 4.1.1.37). Catalysed by uroporphyrinogen decarboxylase: hemE (R2B38_32435).
8) Coproporphyrinogen III <=> Protoporphyrinogen IX. Reaction R03220 or R06895.
9) Protoporphyrinogen IX <=> Protoporphyrin. Protoporphyrinogen IX + 3 Oxygen <=> Protoporphyrin + 3 Hydrogen peroxide (R03222, EC 1.3.3.4). Catalysed by protoporphyrinogen/coproporphyrinogen III oxidase: hemG (R2B38_32460).
10) Protoporphyrin <=> Heme. Reaction R00310.

Siroheme biosynthesis, glutamyl-tRNA => siroheme (module M00846, partly present)
1) L-Glutamyl-tRNA(Glu) <=> (S)-4-Amino-5-oxopentanoate. Reaction R04109.
2) (S)-4-Amino-5-oxopentanoate <=> 5-Aminolevulinate. Reaction R02272.
3) 5-Aminolevulinate <=> Porphobilinogen. Reaction R00036 (hemB), as in step 4 of module M00121.
4) Porphobilinogen <=> Hydroxymethylbilane. Reaction R00084 (hemC), as in step 5 of module M00121.
5) Hydroxymethylbilane <=> Uroporphyrinogen III. Reaction R03165.
6) Uroporphyrinogen III <=> Precorrin 2. 2 S-Adenosyl-L-methionine + Uroporphyrinogen III <=> 2 S-Adenosyl-L-homocysteine + Precorrin 2 (R03194, EC 2.1.1.107). Catalysed by uroporphyrin-III C-methyltransferase / precorrin-2 dehydrogenase / sirohydrochlorin ferrochelatase: cobA (R2B38_05570).
7) Precorrin 2 <=> Sirohydrochlorin. Precorrin 2 + NAD+ <=> Sirohydrochlorin + NADH + H+ (R03947, EC 1.3.1.76). Catalysed by uroporphyrin-III C-methyltransferase / precorrin-2 dehydrogenase / sirohydrochlorin ferrochelatase: cobA.
8) Sirohydrochlorin <=> Siroheme. Siroheme + 2 H+ <=> Fe2+ + Sirohydrochlorin (R02864, EC 4.99.1.4). Catalysed by uroporphyrin-III C-methyltransferase / precorrin-2 dehydrogenase / sirohydrochlorin ferrochelatase: cobA.

Glyoxylate cycle (module M00012, partly present)
1) Acetyl-CoA + Oxaloacetate <=> Citrate. Citrate + CoA <=> Acetyl-CoA + H2O + Oxaloacetate (R00351, EC 2.3.3.1). Catalysed by citrate synthase: R2B38_31680.
2) Citrate <=> cis-Aconitate. Reaction R01325.
3) cis-Aconitate <=> Isocitrate. Reaction R01900.
4) Isocitrate <=> Glyoxylate. Reaction R00479.
5) Acetyl-CoA + Glyoxylate <=> (S)-Malate. (S)-Malate + CoA <=> Acetyl-CoA + H2O + Glyoxylate (R00472, EC 2.3.3.9). Catalysed by malate synthase: aceB (R2B38_34160).
6) (S)-Malate <=> Oxaloacetate. (S)-Malate + NAD+ <=> Oxaloacetate + NADH + H+ (R00342, EC 1.1.1.37). Catalysed by malate dehydrogenase: R2B38_25575.

Threonine biosynthesis, aspartate => homoserine => threonine (module M00018, partly present)
1) L-Aspartate <=> 4-Phospho-L-aspartate. ATP + L-Aspartate <=> ADP + 4-Phospho-L-aspartate (R00480, EC 2.7.2.4). Catalysed by aspartate kinase: R2B38_21965.
2) 4-Phospho-L-aspartate <=> L-Aspartate 4-semialdehyde. Reaction R02291.
3) L-Aspartate 4-semialdehyde <=> L-Homoserine. Reaction R01773 or R01775.
4) L-Homoserine <=> O-Phospho-L-homoserine. ATP + L-Homoserine <=> ADP + O-Phospho-L-homoserine (R01771, EC 2.7.1.39). Catalysed by homoserine kinase: thrB (R2B38_28820).
5) O-Phospho-L-homoserine <=> L-Threonine. O-Phospho-L-homoserine + H2O <=> L-Threonine + Orthophosphate (R01466, EC 4.2.3.1). Catalysed by threonine synthase: thrC (R2B38_17530), thrC (R2B38_28815).

Trehalose biosynthesis, D-glucose-1P => trehalose (module M00565, partly present)
1) D-Glucose 1-phosphate <=> ADP-glucose. ATP + D-Glucose 1-phosphate <=> Diphosphate + ADP-glucose (R00948, EC 2.7.7.27). Catalysed by glucose-1-phosphate adenylyltransferase: glgC (R2B38_38310).
2) ADP-glucose <=> Amylose. Reaction R02421.
3) Amylose <=> Starch. Reaction R02110.
4) Starch <=> Maltodextrin. Reaction R11261.
5) Maltodextrin <=> 1-alpha-D-[(1->4)-alpha-D-Glucosyl](n-1)-alpha-D-glucopyranoside (R01824, EC 5.4.99.15). Catalysed by (1->4)-alpha-D-glucan 1-alpha-D-glucosylmutase: treY (R2B38_33150).
6) 1-alpha-D-[(1->4)-alpha-D-Glucosyl](n-1)-alpha-D-glucopyranoside <=> alpha,alpha-Trehalose. 1-alpha-D-[(1->4)-alpha-D-Glucosyl](n-1)-alpha-D-glucopyranoside + H2O <=> alpha,alpha-Trehalose + Maltodextrin (R11256, EC 3.2.1.141). Catalysed by maltooligosyltrehalose trehalohydrolase: treZ (R2B38_33120).

Phenylalanine biosynthesis, chorismate => phenylpyruvate => phenylalanine (module M00024, partly present)
1) Chorismate <=> Prephenate (R01715, EC 5.4.99.5). Catalysed by chorismate mutase: aroH (R2B38_06980).
2) Prephenate <=> Phenylpyruvate. Prephenate <=> Phenylpyruvate + H2O + CO2 (R01373, EC 4.2.1.51). Catalysed by prephenate dehydratase: pheA (R2B38_19675).
3) Phenylpyruvate <=> L-Phenylalanine. Reaction R00694.

Further reactions
- 7,9,12-Octaketide intermediate 1 <=> 7,9,12-Octaketide intermediate 2. 7,9,12-Octaketide intermediate 1 + NADPH + H+ <=> 7,9,12-Octaketide intermediate 2 + NADP+ (R09262, EC 1.1.1.-). Catalysed by ketoreductase: fabG (R2B38_43155).
- 18-Carbamoyl-3,5,7,9,11,13,15,17-octaoxooctadecanoyl-[acp] <=> C-9 Reduced nonaketamide. 18-Carbamoyl-3,5,7,9,11,13,15,17-octaoxooctadecanoyl-[acp] + NADPH + H+ <=> C-9 Reduced nonaketamide + NADP+ (R06642, EC 1.1.1.-). Catalysed by ketoreductase: fabG.
- 7,9,12-Decaketide intermediate 1 <=> 7,9,12-Decaketide intermediate 2. 7,9,12-Decaketide intermediate 1 + NADPH + H+ <=> 7,9,12-Decaketide intermediate 2 + NADP+ (R09263, EC 1.1.1.-). Catalysed by ketoreductase: fabG.
- 3-Oxo-OPC8-CoA <=> OPC6-CoA. OPC6-CoA + Acetyl-CoA <=> CoA + 3-Oxo-OPC8-CoA (R07891, EC 2.3.1.16). Catalysed by acetyl-CoA acyltransferase: R2B38_04125, R2B38_10860, R2B38_43955.
- 3-Oxo-OPC6-CoA <=> OPC4-CoA. OPC4-CoA + Acetyl-CoA <=> CoA + 3-Oxo-OPC6-CoA (R07895, EC 2.3.1.16). Catalysed by acetyl-CoA acyltransferase: R2B38_04125, R2B38_10860, R2B38_43955.
- 3-Oxo-OPC4-CoA <=> (+)-7-Isojasmonic acid CoA. (+)-7-Isojasmonic acid CoA + Acetyl-CoA <=> CoA + 3-Oxo-OPC4-CoA (R07899, EC 2.3.1.16). Catalysed by acetyl-CoA acyltransferase: R2B38_04125, R2B38_10860, R2B38_43955.
- Acetyl-CoA <=> Acetoacetyl-CoA. 2 Acetyl-CoA <=> CoA + Acetoacetyl-CoA (R00238, EC 2.3.1.16). Catalysed by acetyl-CoA acyltransferase: R2B38_04125, R2B38_10860, R2B38_43955.
- Pyruvate <=> (S)-2-Acetolactate. (S)-2-Acetolactate + CO2 <=> 2 Pyruvate (R00226, EC 2.2.1.6). Catalysed by acetolactate synthase I/III small subunit: ilvN (R2B38_29860).
- 2-Oxobutanoate <=> (S)-2-Aceto-2-hydroxybutanoate. Pyruvate + 2-Oxobutanoate <=> (S)-2-Aceto-2-hydroxybutanoate + CO2 (R08648, EC 2.2.1.6). Catalysed by acetolactate synthase I/III small subunit: ilvN.
- Hydrogen peroxide <=> Oxygen. 2 Hydrogen peroxide <=> Oxygen + 2 H2O (R00009, EC 1.11.1.6). Catalysed by catalase: R2B38_01555, R2B38_34015, R2B38_45410.
- Glycine <=> Ammonia. Glycine + Tetrahydrofolate + NAD+ <=> 5,10-Methylenetetrahydrofolate + Ammonia + CO2 + NADH + H+ (R01221, EC 1.4.1.27). Catalysed by dihydrolipoyl dehydrogenase: lpdA (R2B38_09665), lpdA (R2B38_30710), lpdA (R2B38_45605); glycine cleavage system T protein (aminomethyltransferase): gcvT (R2B38_29605); glycine cleavage system H protein: gcvH (R2B38_29600).
- GTP <=> 2,5-Diamino-6-(5-phospho-D-ribosylamino)pyrimidin-4(3H)-one. GTP + 4 H2O <=> Formate + 2,5-Diamino-6-(5-phospho-D-ribosylamino)pyrimidin-4(3H)-one + 2 Orthophosphate (R00425, EC 3.5.4.25). Catalysed by GTP cyclohydrolase II: ribA (R2B38_18765), ribA (R2B38_35830).
- 5-Amino-6-(1-D-ribitylamino)uracil + L-3,4-Dihydroxybutan-2-one 4-phosphate <=> 6,7-Dimethyl-8-(D-ribityl)lumazine. 5-Amino-6-(1-D-ribitylamino)uracil + L-3,4-Dihydroxybutan-2-one 4-phosphate <=> 6,7-Dimethyl-8-(D-ribityl)lumazine + 2 H2O + Orthophosphate (R04457, EC 2.5.1.78). Catalysed by 6,7-dimethyl-8-ribityllumazine synthase: ribH (R2B38_04895).
- D-Mannose 1-phosphate <=> GDP-mannose. GTP + D-Mannose 1-phosphate <=> Diphosphate + GDP-mannose (R00885, EC 2.7.7.13). Catalysed by mannose-1-phosphate guanylyltransferase: R2B38_15165.
- Deacetylcephalosporin C <=> O-Carbamoyl-deacetylcephalosporin C. Deacetylcephalosporin C + Carbamoyl phosphate <=> O-Carbamoyl-deacetylcephalosporin C + Orthophosphate (R05230, EC 2.1.3.7). Catalysed by hydroxymethyl cephem carbamoyltransferase: R2B38_43620.
- Indoleglycerol phosphate <=> Indole. Indoleglycerol phosphate <=> Indole + D-Glyceraldehyde 3-phosphate (R02340, EC 4.2.1.20). Catalysed by tryptophan synthase alpha chain: trpA (R2B38_08920).
- (2S,4S)-4-Hydroxy-2,3,4,5-tetrahydrodipicolinate <=> 2,3,4,5-Tetrahydrodipicolinate. 2,3,4,5-Tetrahydrodipicolinate + NAD+ + H2O <=> (2S,4S)-4-Hydroxy-2,3,4,5-tetrahydrodipicolinate + NADH + H+ (R04198, EC 1.17.1.8). Catalysed by 4-hydroxy-tetrahydrodipicolinate reductase: dapB (R2B38_31170).
- (2S,4S)-4-Hydroxy-2,3,4,5-tetrahydrodipicolinate <=> 2,3,4,5-Tetrahydrodipicolinate. 2,3,4,5-Tetrahydrodipicolinate + NADP+ + H2O <=> (2S,4S)-4-Hydroxy-2,3,4,5-tetrahydrodipicolinate + NADPH + H+ (R04199, EC 1.17.1.8). Catalysed by 4-hydroxy-tetrahydrodipicolinate reductase: dapB.
- 2-Dehydro-3-deoxy-D-arabino-heptonate 7-phosphate <=> 3-Dehydroquinate. 2-Dehydro-3-deoxy-D-arabino-heptonate 7-phosphate <=> 3-Dehydroquinate + Orthophosphate (R03083, EC 4.2.3.4). Catalysed by 3-dehydroquinate synthase: aroB (R2B38_05195).
- 3-Dehydroquinate <=> 3-Dehydroshikimate. 3-Dehydroquinate <=> 3-Dehydroshikimate + H2O (R03084, EC 4.2.1.10). Catalysed by 3-dehydroquinate dehydratase II: aroQ (R2B38_08270).
- Shikimate 3-phosphate <=> 5-O-(1-Carboxyvinyl)-3-phosphoshikimate. Phosphoenolpyruvate + Shikimate 3-phosphate <=> Orthophosphate + 5-O-(1-Carboxyvinyl)-3-phosphoshikimate (R03460, EC 2.5.1.19). Catalysed by 3-phosphoshikimate 1-carboxyvinyltransferase: aroA (R2B38_13545), aroA (R2B38_28060).
- L-Serine <=> O-Acetyl-L-serine. L-Serine + Acetyl-CoA <=> O-Acetyl-L-serine + CoA (R00586, EC 2.3.1.30). Catalysed by serine O-acetyltransferase: epsC (R2B38_18690).
- Chorismate <=> Anthranilate. Chorismate + Ammonia <=> Anthranilate + Pyruvate + H2O (R00985, EC 4.1.3.27). Catalysed by anthranilate synthase component I: R2B38_08950.
- Chorismate <=> Anthranilate. Chorismate + L-Glutamine <=> Anthranilate + Pyruvate + L-Glutamate (R00986, EC 4.1.3.27). Catalysed by anthranilate synthase component I: R2B38_08950.
- Indoleglycerol phosphate <=> L-Tryptophan. L-Serine + Indoleglycerol phosphate <=> L-Tryptophan + D-Glyceraldehyde 3-phosphate + H2O (R02722, EC 4.2.1.20). Catalysed by tryptophan synthase alpha chain: trpA.
- 3-Methyl-2-oxobutanoic acid <=> 2-Dehydropantoate. 5,10-Methylenetetrahydrofolate + 3-Methyl-2-oxobutanoic acid + H2O <=> Tetrahydrofolate + 2-Dehydropantoate (R01226, EC 2.1.2.11). Catalysed by 3-methyl-2-oxobutanoate hydroxymethyltransferase: panB (R2B38_10265).
- L-Aspartate <=> beta-Alanine. L-Aspartate <=> beta-Alanine + CO2 (R00489, EC 4.1.1.15). Catalysed by glutamate decarboxylase: R2B38_23080.
- dTDP-4-dehydro-beta-L-rhamnose <=> dTDP-L-rhamnose. dTDP-L-rhamnose + NADP+ <=> dTDP-4-dehydro-beta-L-rhamnose + NADPH + H+ (R02777, EC 1.1.1.133). Catalysed by dTDP-4-dehydrorhamnose reductase: rfbD (R2B38_39800).
- L-Arogenate <=> L-Phenylalanine. L-Arogenate <=> L-Phenylalanine + H2O + CO2 (R00691, EC 4.2.1.51). Catalysed by prephenate dehydratase: pheA.
- L-Lysine <=> Cadaverine. L-Lysine <=> Cadaverine + CO2 (R00462, EC 4.1.1.18). Catalysed by lysine decarboxylase: desA (R2B38_13700).
- L-Glutamate + L-Cysteine => gamma-L-Glutamyl-L-cysteine. ATP + L-Glutamate + L-Cysteine <=> ADP + Orthophosphate + gamma-L-Glutamyl-L-cysteine (R00894, EC 6.3.2.2). Catalysed by glutamate---cysteine ligase: egtA (R2B38_38775).
- Ultra-long-chain mono-unsaturated trans-2-enoyl-[acyl-carrier protein] <=> Ultra-long-chain mono-unsaturated acyl-[acyl-carrier protein]. Ultra-long-chain mono-unsaturated acyl-[acyl-carrier protein] + NAD+ <=> Ultra-long-chain mono-unsaturated trans-2-enoyl-[acyl-carrier protein] + NADH + H+ (R13269, EC 1.3.1.118). Catalysed by meromycolic acid enoyl-[acyl-carrier protein] reductase: fabI (R2B38_07290).
- Ultra-long-chain di-unsaturated trans-2-enoyl-[acyl-carrier protein] <=> Ultra-long-chain di-unsaturated acyl-[acyl-carrier protein]. Ultra-long-chain di-unsaturated acyl-[acyl-carrier protein] + NAD+ <=> Ultra-long-chain di-unsaturated trans-2-enoyl-[acyl-carrier protein] + NADH + H+ (R13273, EC 1.3.1.118). Catalysed by meromycolic acid enoyl-[acyl-carrier protein] reductase: fabI.
- Malonyl-CoA <=> 3,5-Dihydroxyphenylacetyl-CoA. 4 Malonyl-CoA <=> 3,5-Dihydroxyphenylacetyl-CoA + 3 CoA + 4 CO2 + H2O (R06625, EC 2.3.1.246). Catalysed by 3,5-dihydroxyphenylacetyl-CoA synthase: dpgA (R2B38_03275).
- 7,9,12-Decaketide intermediate 4 <=> 7,9,12-Decaketide intermediate 5. 7,9,12-Decaketide intermediate 4 + NADPH + H+ <=> 7,9,12-Decaketide intermediate 5 + NADP+ (R09264, EC 1.1.1.-). Catalysed by ketoreductase: fabG.
